Pantothenate and CoA biosynthesis - Pseudomonas putida F1
KEGG pathway ppf00770
Organism: Pseudomonas putida F1 (Prokaryotes > Bacteria > other Gammaproteobacteria > Pseudomonas)
Projected from a reference pathway through KEGG orthologs, so not all of it need apply to this organism.
Class: Metabolism > Metabolism of cofactors and vitamins

Coenzyme A biosynthesis, pantothenate => CoA (module M00120, complete in this genome):
(1) Pantothenate => D-4'-Phosphopantothenate. ATP + Pantothenate <=> ADP + D-4'-Phosphopantothenate (R03018, EC 2.7.1.33). Catalysed by type III pantothenate kinase: Pput_0471.
(2) D-4'-Phosphopantothenate => (R)-4'-Phosphopantothenoyl-L-cysteine. CTP + D-4'-Phosphopantothenate + L-Cysteine <=> CMP + Diphosphate + (R)-4'-Phosphopantothenoyl-L-cysteine (R04231, EC 6.3.2.5). Catalysed by phosphopantothenoylcysteine decarboxylase / phosphopantothenate---cysteine ligase: Pput_5195.
(3) (R)-4'-Phosphopantothenoyl-L-cysteine => Pantetheine 4'-phosphate. (R)-4'-Phosphopantothenoyl-L-cysteine <=> Pantetheine 4'-phosphate + CO2 (R03269, EC 4.1.1.36). Catalysed by phosphopantothenoylcysteine decarboxylase / phosphopantothenate---cysteine ligase: Pput_5195.
(4) Pantetheine 4'-phosphate <=> Dephospho-CoA. ATP + Pantetheine 4'-phosphate <=> Diphosphate + Dephospho-CoA (R03035, EC 2.7.7.3). Catalysed by pantetheine-phosphate adenylyltransferase: Pput_4997.
(5) Dephospho-CoA => CoA. ATP + Dephospho-CoA <=> ADP + CoA (R00130, EC 2.7.1.24). Catalysed by dephospho-CoA kinase: Pput_0672.

Pyrimidine degradation, uracil => beta-alanine, thymine => 3-aminoisobutanoate (module M00046, complete in this genome):
(1) Uracil <=> 5,6-Dihydrouracil. 5,6-Dihydrouracil + NAD+ <=> Uracil + NADH + H+ (R00977, EC 1.3.1.1). Catalysed by dihydropyrimidine dehydrogenase (NAD+) subunit PreT: Pput_1801; dihydropyrimidine dehydrogenase (NAD+) subunit PreA: Pput_1800.
(2) 5,6-Dihydrouracil => 3-Ureidopropionate. 5,6-Dihydrouracil + H2O <=> 3-Ureidopropionate (R02269, EC 3.5.2.2). Catalysed by dihydropyrimidinase: Pput_1802.
(3) 3-Ureidopropionate => beta-Alanine. 3-Ureidopropionate + H2O <=> beta-Alanine + CO2 + Ammonia (R00905, EC 3.5.1.6). Catalysed by beta-ureidopropionase / N-carbamoyl-L-amino-acid hydrolase: Pput_0654, Pput_1804.
(4) New starting compound: Thymine => (R)-5,6-Dihydrothymine. (R)-5,6-Dihydrothymine + NAD+ <=> Thymine + NADH + H+ (R11026, EC 1.3.1.1). Catalysed by dihydropyrimidine dehydrogenase (NAD+) subunit PreT: Pput_1801; dihydropyrimidine dehydrogenase (NAD+) subunit PreA: Pput_1800.
(5) (R)-5,6-Dihydrothymine => (R)-3-Ureidoisobutyrate. (R)-5,6-Dihydrothymine + H2O <=> (R)-3-Ureidoisobutyrate (R03055, EC 3.5.2.2). Catalysed by dihydropyrimidinase: Pput_1802.
(6) (R)-3-Ureidoisobutyrate => (R)-3-Amino-2-methylpropanoate. (R)-3-Ureidoisobutyrate + H2O <=> (R)-3-Amino-2-methylpropanoate + CO2 + Ammonia (R04666, EC 3.5.1.6). Catalysed by beta-ureidopropionase / N-carbamoyl-L-amino-acid hydrolase: Pput_0654, Pput_1804.

Pantothenate biosynthesis, valine/L-aspartate => pantothenate (module M00119, partly present):
(1) L-Valine <=> 3-Methyl-2-oxobutanoic acid. L-Valine + 2-Oxoglutarate <=> 3-Methyl-2-oxobutanoic acid + L-Glutamate (R01214, EC 2.6.1.42). Catalysed by branched-chain amino acid aminotransferase: Pput_2264.
(2) 3-Methyl-2-oxobutanoic acid => 2-Dehydropantoate. 5,10-Methylenetetrahydrofolate + 3-Methyl-2-oxobutanoic acid + H2O <=> Tetrahydrofolate + 2-Dehydropantoate (R01226, EC 2.1.2.11). Catalysed by 3-methyl-2-oxobutanoate hydroxymethyltransferase: Pput_4564.
(3) 2-Dehydropantoate <=> (R)-Pantoate. (R)-Pantoate + NADP+ <=> 2-Dehydropantoate + NADPH + H+ (R02472, EC 1.1.1.169). Catalysed by 2-dehydropantoate 2-reductase: Pput_3445, Pput_2695, Pput_4373.
(4) New starting compound: L-Aspartate => beta-Alanine. Reaction R00489. No gene is listed for this step.
(5) (R)-Pantoate + beta-Alanine => Pantothenate. ATP + (R)-Pantoate + beta-Alanine <=> AMP + Diphosphate + Pantothenate (R02473, EC 6.3.2.1). Catalysed by pantoate--beta-alanine ligase: Pput_4565.

Further reactions:
  3-Aminopropanal => beta-Alanine. 3-Aminopropanal + NAD+ + H2O <=> beta-Alanine + NADH + H+ (R00904, EC 1.2.1.3). Catalysed by aldehyde dehydrogenase (NAD+): Pput_2043.
  Pantetheine 4'-phosphate <=> Dephospho-CoA. Dephospho-CoA + H2O <=> Pantetheine 4'-phosphate + AMP (R03036, EC 3.6.1.9). Catalysed by nucleoside triphosphate diphosphatase: Pput_4061.
  Acyl-carrier protein => Pantetheine 4'-phosphate + Apo-[acyl-carrier protein]. Acyl-carrier protein + H2O <=> Pantetheine 4'-phosphate + Apo-[acyl-carrier protein] (R01623, EC 3.1.4.14). Catalysed by acyl carrier protein phosphodiesterase: Pput_0961.
  Pyruvate => (S)-2-Acetolactate. (S)-2-Acetolactate + CO2 <=> 2 Pyruvate (R00226, EC 2.2.1.6). Catalysed by acetolactate synthase I/II/III large subunit: Pput_1191, Pput_4544, Pput_1484, Pput_2393, Pput_4329; acetolactate synthase I/III small subunit: Pput_4543.
  (S)-2-Acetolactate => (R)-2,3-Dihydroxy-3-methylbutanoate. (R)-2,3-Dihydroxy-3-methylbutanoate + NADP+ <=> (S)-2-Acetolactate + NADPH + H+ (R04439, EC 1.1.1.86). Catalysed by ketol-acid reductoisomerase: Pput_4542.
  (R)-2,3-Dihydroxy-3-methylbutanoate => 3-Methyl-2-oxobutanoic acid. (R)-2,3-Dihydroxy-3-methylbutanoate <=> 3-Methyl-2-oxobutanoic acid + H2O (R04441, EC 4.2.1.9). Catalysed by dihydroxy-acid dehydratase: Pput_5002.
  Pantetheine => Pantetheine 4'-phosphate. ATP + Pantetheine <=> ADP + Pantetheine 4'-phosphate (R02971, EC 2.7.1.33). Catalysed by type III pantothenate kinase: Pput_0471.
  N-((R)-Pantothenoyl)-L-cysteine => (R)-4'-Phosphopantothenoyl-L-cysteine. ATP + N-((R)-Pantothenoyl)-L-cysteine <=> ADP + (R)-4'-Phosphopantothenoyl-L-cysteine (R04391, EC 2.7.1.33). Catalysed by type III pantothenate kinase: Pput_0471.

Modules complete in this genome:
  Valine/isoleucine biosynthesis, pyruvate => valine / 2-oxobutanoate => isoleucine (M00019)
  Pyrimidine degradation, uracil => beta-alanine, thymine => 3-aminoisobutanoate (M00046)
  Coenzyme A biosynthesis, pantothenate => CoA (M00120)
